Brevundimonas-naejangsanensis (paromita98/RECONSTRUCTION-OF-GENOME-SCALE-METABOLIC-MODEL): L-cysteine biosynthesis I
Organism: Brevundimonas naejangsanensis
6 reactions and 4 genes.

reaction | equation | compartment | EC | gene rule | PMID
acetyl-CoA:L-serine O-acetyltransferase | Acetyl-CoA + L-Serine -> CoA + O-Acetyl-L-serine | cytosol | 2.3.1.30 | NZ_CP032707_1_2216846_2217652 | -
O3-acetyl-L-serine:hydrogen-sulfide 2-amino-2-carboxyethyltransferase | O-Acetyl-L-serine + H2S -> Acetate + L-Cysteine | cytosol | 2.5.1.47 | NZ_CP032707_1_1770955_1771878 | -
O3-Acetyl-L-serine acetate-lyase (adding hydrogen sulfide) | O-Acetyl-L-serine + H2S2O3 <-> H+ + Acetate + S-sulfocysteine | cytosol | 2.5.1.47 | NZ_CP032707_1_1770955_1771878 | -
cysteine synthase (Selenide) | O-Acetyl-L-serine + Selenide <-> H+ + Acetate + L-Selenocysteine | cytosol | 2.5.1.47 | NZ_CP032707_1_1770955_1771878 | -
O3-Acetyl-L-serine acetate-lyase (adding hydrogen sulfide) | O-Acetyl-L-serine + Selenide -> H+ + Acetate + Selenocysteine | cytosol | 2.5.1.47 | NZ_CP032707_1_1770955_1771878 | -
O3-acetyl-L-serine:thiosulfate 2-amino-2-carboxyethyltransferase (reducing, L-cysteine-forming) | O-Acetyl-L-serine + H2S2O3 + trdrd -> H+ + Acetate + Sulfite + L-Cysteine + trdox | cytosol | 2.5.1.49 | NZ_CP032707_1_117160_118422 or NZ_CP032707_1_1770955_1771878 or NZ_CP032707_1_2207076_2208209 | -

Genes: NZ_CP032707_1_2216846_2217652, NZ_CP032707_1_1770955_1771878, NZ_CP032707_1_117160_118422, NZ_CP032707_1_2207076_2208209